Metabolic pathways - Pseudomonas simiae PCL1751 (part 6 of 10)
KEGG pathway pfw01100
Organism: Pseudomonas simiae PCL1751 (Prokaryotes > Bacteria > other Gammaproteobacteria > Pseudomonas)
Derived from the reference map by orthology, which does not show that the pathway is active here.

Formaldehyde assimilation, serine pathway (module M00346, partly present):
(9) L-Malyl-CoA <=> Glyoxylate. Reaction R00473. No gene is listed for this step.
(10) Glyoxylate <=> Glycine. Reaction R00588. No gene is listed for this step.

Glyoxylate cycle (module M00012, partly present):
(1) Acetyl-CoA + Oxaloacetate <=> Citrate. Reaction R00351 (gltA, prpC), as in step 1 of module M00009.
(2) Citrate <=> cis-Aconitate. Reaction R01325 (acnB, acnA), as in step 2 of module M00009.
(3) cis-Aconitate <=> Isocitrate. Reaction R01900 (acnB, acnA), as in step 2 of module M00009.
(4) Isocitrate <=> Glyoxylate. Isocitrate <=> Succinate + Glyoxylate (R00479, EC 4.1.3.1). Catalysed by isocitrate/methylisocitrate lyase: aceA.
(5) Acetyl-CoA + Glyoxylate <=> (S)-Malate. (S)-Malate + CoA <=> Acetyl-CoA + H2O + Glyoxylate (R00472, EC 2.3.3.9). Catalysed by malate synthase: glcB (PF1751_v1c50490).
(6) (S)-Malate <=> Oxaloacetate. Reaction R00342. No gene is listed for this step.

Purine degradation, xanthine => urea (module M00546, partly present):
(1) Xanthine <=> Urate. Reaction R02103 (PF1751_v1c47680, PF1751_v1c47690, xdhA, xdhB, PF1751_v1c47700), as in step 7 of module M00958.
(2) Urate <=> 5-Hydroxyisourate. Reaction R02106 or R09514. No gene is listed for this step.
(3) 5-Hydroxyisourate <=> 5-Hydroxy-2-oxo-4-ureido-2,5-dihydro-1H-imidazole-5-carboxylate. 5-Hydroxyisourate + H2O <=> 5-Hydroxy-2-oxo-4-ureido-2,5-dihydro-1H-imidazole-5-carboxylate (R06601, EC 3.5.2.17). Catalysed by 5-hydroxyisourate hydrolase: PF1751_v1c38540.
(4) 5-Hydroxy-2-oxo-4-ureido-2,5-dihydro-1H-imidazole-5-carboxylate <=> (S)-Allantoin. 5-Hydroxy-2-oxo-4-ureido-2,5-dihydro-1H-imidazole-5-carboxylate <=> (S)-Allantoin + CO2 (R06604, EC 4.1.1.97). Catalysed by 2-oxo-4-hydroxy-4-carboxy-5-ureidoimidazoline decarboxylase: uraD (PF1751_v1c38560).
(5) (S)-Allantoin <=> Allantoate. (S)-Allantoin + H2O <=> Allantoate (R02425, EC 3.5.2.5). Catalysed by allantoinase: PF1751_v1c38550.
(6) Allantoate <=> Urea. Allantoate + H2O <=> (S)-Ureidoglycolate + Urea (R02422, EC 3.5.3.4). Catalysed by allantoicase: alc (PF1751_v1c38570).

Und-P-alpha-L-Ara4N biosynthesis, UDP-Glc => UDP-L-Ara4FN => Und-P-alpha-L-Ara4N (module M00761, partly present):
(1) UDP-glucose <=> UDP-glucuronate. UDP-glucose + H2O + 2 NAD+ <=> UDP-glucuronate + 2 NADH + 2 H+ (R00286, EC 1.1.1.22). Catalysed by UDPglucose 6-dehydrogenase: udg (PF1751_v1c26940).
(2) UDP-glucuronate <=> UDP-L-Ara4O. UDP-glucuronate + NAD+ <=> UDP-L-Ara4O + CO2 + NADH + H+ (R07658, EC 1.1.1.305). Catalysed by UDP-4-amino-4-deoxy-L-arabinose formyltransferase / UDP-glucuronic acid dehydrogenase (UDP-4-keto-hexauronic acid decarboxylating): arnA (PF1751_v1c26890).
(3) UDP-L-Ara4O <=> UDP-L-Ara4N. Reaction R07659. No gene is listed for this step.
(4) UDP-L-Ara4N <=> UDP-L-Ara4FN. 10-Formyltetrahydrofolate + UDP-L-Ara4N <=> Tetrahydrofolate + UDP-L-Ara4FN (R07660, EC 2.1.2.13). Catalysed by UDP-4-amino-4-deoxy-L-arabinose formyltransferase / UDP-glucuronic acid dehydrogenase (UDP-4-keto-hexauronic acid decarboxylating): arnA.
(5) UDP-L-Ara4FN <=> Undecaprenyl phosphate alpha-L-Ara4FN. UDP-L-Ara4FN + di-trans,poly-cis-Undecaprenyl phosphate <=> Undecaprenyl phosphate alpha-L-Ara4FN + UDP (R07661, EC 2.4.2.53). Catalysed by undecaprenyl-phosphate 4-deoxy-4-formamido-L-arabinose transferase: arnC (PF1751_v1c26880).
(6) Undecaprenyl phosphate alpha-L-Ara4FN <=> Undecaprenyl phosphate alpha-L-Ara4N. Undecaprenyl phosphate alpha-L-Ara4FN + H2O <=> Undecaprenyl phosphate alpha-L-Ara4N + Formate (R07662, EC 3.5.1.-). Catalysed by undecaprenyl phosphate-alpha-L-ara4FN deformylase: arnD (PF1751_v1c26900).

Trehalose biosynthesis, D-glucose-1P => trehalose (module M00565, partly present):
(1) D-Glucose 1-phosphate <=> ADP-glucose. Reaction R00948. No gene is listed for this step.
(2) ADP-glucose <=> Amylose. ADP-glucose + Amylose <=> ADP + Amylose (R02421, EC 2.4.1.21). Catalysed by starch synthase: glgA (PF1751_v1c28210).
(3) Amylose <=> Starch (R02110, EC 2.4.1.18). Catalysed by 1,4-alpha-glucan branching enzyme: glgB (PF1751_v1c24270).
(4) Starch <=> Maltodextrin. Starch + n H2O <=> (n+1) Maltodextrin (R11261, EC 3.2.1.68). Catalysed by isoamylase: glgX (PF1751_v1c28260).
(5) Maltodextrin <=> 1-alpha-D-[(1->4)-alpha-D-Glucosyl](n-1)-alpha-D-glucopyranoside (R01824, EC 5.4.99.15). Catalysed by (1->4)-alpha-D-glucan 1-alpha-D-glucosylmutase: treY (PF1751_v1c28240).
(6) 1-alpha-D-[(1->4)-alpha-D-Glucosyl](n-1)-alpha-D-glucopyranoside <=> alpha,alpha-Trehalose. 1-alpha-D-[(1->4)-alpha-D-Glucosyl](n-1)-alpha-D-glucopyranoside + H2O <=> alpha,alpha-Trehalose + Maltodextrin (R11256, EC 3.2.1.141). Catalysed by maltooligosyltrehalose trehalohydrolase: treZ (PF1751_v1c28220).

ADP-LDmanHep biosynthesis, sedoheptulose-7P => ADP-LDmanHep (module M00064, partly present):
(1) Sedoheptulose 7-phosphate <=> D-glycero-beta-D-manno-Heptose 7-phosphate (R05645, EC 5.3.1.28). Catalysed by D-sedoheptulose 7-phosphate isomerase: gmhA (PF1751_v1c08940).
(2) D-glycero-beta-D-manno-Heptose 7-phosphate <=> D-glycero-beta-D-manno-Heptose 1,7-bisphosphate. ATP + D-glycero-beta-D-manno-Heptose 7-phosphate <=> ADP + D-glycero-beta-D-manno-Heptose 1,7-bisphosphate (R05646, EC 2.7.1.167). Catalysed by D-beta-D-heptose 7-phosphate kinase / D-beta-D-heptose 1-phosphate adenosyltransferase: hldE (PF1751_v1c04520).
(3) D-glycero-beta-D-manno-Heptose 1,7-bisphosphate <=> D-glycero-beta-D-manno-Heptose 1-phosphate. D-glycero-beta-D-manno-Heptose 1,7-bisphosphate + H2O <=> D-glycero-beta-D-manno-Heptose 1-phosphate + Orthophosphate (R05647, EC 3.1.3.82). Catalysed by D-glycero-D-manno-heptose 1,7-bisphosphate phosphatase: gmhB (PF1751_v1c00090).
(4) D-glycero-beta-D-manno-Heptose 1-phosphate <=> ADP-D-glycero-beta-D-manno-heptose. ATP + D-glycero-beta-D-manno-Heptose 1-phosphate <=> Diphosphate + ADP-D-glycero-beta-D-manno-heptose (R05644, EC 2.7.7.70). Catalysed by D-beta-D-heptose 7-phosphate kinase / D-beta-D-heptose 1-phosphate adenosyltransferase: hldE.
(5) ADP-D-glycero-beta-D-manno-heptose <=> ADP-L-glycero-beta-D-manno-heptose. Reaction R05176. No gene is listed for this step.

Pantothenate biosynthesis, valine/L-aspartate => pantothenate (module M00119, partly present):
(1) L-Valine <=> 3-Methyl-2-oxobutanoic acid. Reaction R01214 (ilvE), as in step 5 of module M00019.
(2) 3-Methyl-2-oxobutanoic acid <=> 2-Dehydropantoate. 5,10-Methylenetetrahydrofolate + 3-Methyl-2-oxobutanoic acid + H2O <=> Tetrahydrofolate + 2-Dehydropantoate (R01226, EC 2.1.2.11). Catalysed by 3-methyl-2-oxobutanoate hydroxymethyltransferase: panB (PF1751_v1c37710), panB (PF1751_v1c46920).
(3) 2-Dehydropantoate <=> (R)-Pantoate. (R)-Pantoate + NADP+ <=> 2-Dehydropantoate + NADPH + H+ (R02472, EC 1.1.1.169). Catalysed by 2-dehydropantoate 2-reductase: PF1751_v1c16760, panE (PF1751_v1c44210).
(4) New starting compound: L-Aspartate <=> beta-Alanine. Reaction R00489. No gene is listed for this step.
(5) (R)-Pantoate + beta-Alanine <=> Pantothenate. ATP + (R)-Pantoate + beta-Alanine <=> AMP + Diphosphate + Pantothenate (R02473, EC 6.3.2.1). Catalysed by pantoate--beta-alanine ligase: panC (PF1751_v1c46930).

CDP-Tyv biosynthesis, Glc-1P => CDP-Par => CDP-Tyv (module M01029, partly present):
(1) D-Glucose 1-phosphate <=> CDP-glucose. CTP + D-Glucose 1-phosphate <=> Diphosphate + CDP-glucose (R00956, EC 2.7.7.33). Catalysed by glucose-1-phosphate cytidylyltransferase: rfbF (PF1751_v1c16360).
(2) CDP-glucose <=> CDP-4-dehydro-6-deoxy-D-glucose. CDP-glucose <=> CDP-4-dehydro-6-deoxy-D-glucose + H2O (R02426, EC 4.2.1.45). Catalysed by CDP-glucose 4,6-dehydratase: rfbG (PF1751_v1c16350).
(3) CDP-4-dehydro-6-deoxy-D-glucose <=> CDP-4-dehydro-3,6-dideoxy-D-glucose. CDP-4-dehydro-3,6-dideoxy-D-glucose + NAD+ + H2O <=> CDP-4-dehydro-6-deoxy-D-glucose + NADH + H+ (R03391, EC 1.17.1.1). Catalysed by CDP-4-dehydro-6-deoxyglucose reductase, E3: PF1751_v1c16370, PF1751_v1c53090; CDP-4-dehydro-6-deoxyglucose reductase, E1: PF1751_v1c16340. Alternatively: CDP-4-dehydro-3,6-dideoxy-D-glucose + NADP+ + H2O <=> CDP-4-dehydro-6-deoxy-D-glucose + NADPH + H+ (R03392, EC 1.17.1.1). Catalysed by CDP-4-dehydro-6-deoxyglucose reductase, E3: PF1751_v1c16370, PF1751_v1c53090; CDP-4-dehydro-6-deoxyglucose reductase, E1: PF1751_v1c16340.
(4) CDP-4-dehydro-3,6-dideoxy-D-glucose <=> CDP-3,6-dideoxy-D-glucose. Reaction R04265. No gene is listed for this step.
(5) CDP-3,6-dideoxy-D-glucose <=> CDP-3,6-dideoxy-D-mannose. Reaction R04266. No gene is listed for this step.

GABA (gamma-Aminobutyrate) shunt (module M00027, partly present):
(1) L-Glutamate <=> 4-Aminobutanoate. Reaction R00261. No gene is listed for this step.
(2) 4-Aminobutanoate <=> Succinate semialdehyde. 4-Aminobutanoate + 2-Oxoglutarate <=> Succinate semialdehyde + L-Glutamate (R01648, EC 2.6.1.19). Catalysed by 4-aminobutyrate aminotransferase / (S)-3-amino-2-methylpropionate transaminase / 5-aminovalerate transaminase: PF1751_v1c10800; 5-aminovalerate/4-aminobutyrate aminotransferase: gabT.
(3) Succinate semialdehyde <=> Succinate. Succinate semialdehyde + NAD+ + H2O <=> Succinate + NADH + H+ (R00713, EC 1.2.1.16, 1.2.1.24). Catalysed by succinate-semialdehyde dehydrogenase / glutarate-semialdehyde dehydrogenase: PF1751_v1c01750; succinate-semialdehyde dehydrogenase: yneI (PF1751_v1c37170). Alternatively: Succinate semialdehyde + NADP+ + H2O <=> Succinate + NADPH + H+ (R00714, EC 1.2.1.16, 1.2.1.79). Catalysed by succinate-semialdehyde dehydrogenase / glutarate-semialdehyde dehydrogenase: PF1751_v1c01750; succinate-semialdehyde dehydrogenase: yneI.

Methionine degradation (module M00035, partly present):
(1) L-Methionine <=> S-Adenosyl-L-methionine. Orthophosphate + Diphosphate + S-Adenosyl-L-methionine <=> ATP + L-Methionine + H2O (R00177, EC 2.5.1.6). Catalysed by S-adenosylmethionine synthetase: metK (PF1751_v1c51310).
(2) S-Adenosyl-L-methionine <=> S-Adenosyl-L-homocysteine. S-Adenosyl-L-methionine + DNA cytosine <=> S-Adenosyl-L-homocysteine + 5-Methylcytosine in DNA (R04858, EC 2.1.1.37). Catalysed by DNA (cytosine-5)-methyltransferase 1: PF1751_v1c14130, PF1751_v1c36400, PF1751_v1c48740.
(3) S-Adenosyl-L-homocysteine <=> L-Homocysteine. S-Adenosyl-L-homocysteine + H2O <=> Adenosine + L-Homocysteine (R00192, EC 3.13.2.1). Catalysed by adenosylhomocysteinase: ahcY (PF1751_v1c51420).
(4) L-Serine + L-Homocysteine <=> L-Cystathionine. Reaction R01290. No gene is listed for this step.

C1-unit interconversion, prokaryotes (module M00140, partly present):
(1) Tetrahydrofolate <=> 5,10-Methylenetetrahydrofolate. Reaction R00945 (glyA), as in step 4 of module M00975.
(2) 5,10-Methylenetetrahydrofolate <=> 5,10-Methenyltetrahydrofolate. 5,10-Methylenetetrahydrofolate + NADP+ <=> 5,10-Methenyltetrahydrofolate + NADPH (R01220, EC 1.5.1.5). Catalysed by methylenetetrahydrofolate dehydrogenase (NADP+) / methenyltetrahydrofolate cyclohydrolase: folD (PF1751_v1c33680).
(3) 5,10-Methenyltetrahydrofolate <=> 10-Formyltetrahydrofolate. 5,10-Methenyltetrahydrofolate + H2O <=> 10-Formyltetrahydrofolate + H+ (R01655, EC 3.5.4.9). Catalysed by methylenetetrahydrofolate dehydrogenase (NADP+) / methenyltetrahydrofolate cyclohydrolase: folD.
(4) 10-Formyltetrahydrofolate <=> Tetrahydrofolate. Reaction R00943. No gene is listed for this step.

Isoleucine biosynthesis, pyruvate => 2-oxobutanoate (module M00535, partly present):
(1) Pyruvate <=> (R)-2-Methylmalate. Reaction R07399. No gene is listed for this step.
(2) (R)-2-Methylmalate <=> 2-Methylmaleate. (R)-2-Methylmalate <=> 2-Methylmaleate + H2O (R03896, EC 4.2.1.35). Catalysed by 3-isopropylmalate/(R)-2-methylmalate dehydratase large subunit: leuC; 3-isopropylmalate/(R)-2-methylmalate dehydratase small subunit: leuD.
(3) 2-Methylmaleate <=> D-erythro-3-Methylmalate. 2-Methylmaleate + H2O <=> D-erythro-3-Methylmalate (R03898, EC 4.2.1.35). Catalysed by 3-isopropylmalate/(R)-2-methylmalate dehydratase large subunit: leuC; 3-isopropylmalate/(R)-2-methylmalate dehydratase small subunit: leuD.
(4) D-erythro-3-Methylmalate <=> 2-Oxobutanoate. 2-Oxobutanoate + CO2 + NADH + H+ <=> D-erythro-3-Methylmalate + NAD+ (R00994, EC 1.1.1.85). Catalysed by 3-isopropylmalate dehydrogenase: leuB.

Thiamine salvage pathway, HMP/HET => TMP (module M00899, partly present):
(1) 5-(2-Hydroxyethyl)-4-methylthiazole <=> 4-Methyl-5-(2-phosphooxyethyl)thiazole. Reaction R04448. No gene is listed for this step.
(2) New starting compound: 4-Amino-5-hydroxymethyl-2-methylpyrimidine <=> 4-Amino-2-methyl-5-(phosphooxymethyl)pyrimidine. ATP + 4-Amino-5-hydroxymethyl-2-methylpyrimidine <=> ADP + 4-Amino-2-methyl-5-(phosphooxymethyl)pyrimidine (R03471, EC 2.7.1.49). Catalysed by hydroxymethylpyrimidine/phosphomethylpyrimidine kinase: thiD.
(3) 4-Amino-2-methyl-5-(phosphooxymethyl)pyrimidine <=> 4-Amino-5-hydroxymethyl-2-methylpyrimidine diphosphate. Reaction R04509 (thiD), as in step 7 of module M00895.
(4) 4-Amino-5-hydroxymethyl-2-methylpyrimidine diphosphate + 4-Methyl-5-(2-phosphooxyethyl)thiazole <=> Thiamin monophosphate. 4-Amino-5-hydroxymethyl-2-methylpyrimidine diphosphate + 4-Methyl-5-(2-phosphooxyethyl)thiazole <=> Diphosphate + Thiamin monophosphate (R03223, EC 2.5.1.3). Catalysed by thiamine-phosphate pyrophosphorylase: thiE.

Acylglycerol degradation (module M00098, partly present):
(1) Triacylglycerol <=> 1,2-Diacyl-sn-glycerol. Triacylglycerol + H2O <=> 1,2-Diacyl-sn-glycerol + Fatty acid (R02250, EC 3.1.1.3). Catalysed by triacylglycerol lipase: PF1751_v1c05360.
(2) 1,2-Diacyl-sn-glycerol <=> 1-Acylglycerol. 1,2-Diacyl-sn-glycerol + H2O <=> 1-Acylglycerol + Fatty acid (R02687, EC 3.1.1.3). Catalysed by triacylglycerol lipase: PF1751_v1c05360.
(3) 1-Acylglycerol <=> Glycerol. Reaction R01351. No gene is listed for this step.

Galactose degradation, Leloir pathway, galactose => alpha-D-glucose-1P (module M00632, partly present):
(1) D-Galactose <=> alpha-D-Galactose (R10619, EC 5.1.3.3). Catalysed by aldose 1-epimerase: PF1751_v1c20700, PF1751_v1c33910.
(2) alpha-D-Galactose <=> alpha-D-Galactose 1-phosphate. Reaction R01092. No gene is listed for this step.
(3) alpha-D-Galactose 1-phosphate + UDP-glucose <=> UDP-alpha-D-galactose + D-Glucose 1-phosphate. Reaction R00955. No gene is listed for this step.
(4) UDP-alpha-D-galactose <=> UDP-glucose. UDP-glucose <=> UDP-alpha-D-galactose (R00291, EC 5.1.3.2). Catalysed by UDP-glucose 4-epimerase: PF1751_v1c02690, PF1751_v1c04530.

Glycogen degradation, glycogen => glucose-6P (module M00855, partly present):
(1) Starch <=> D-Glucose 1-phosphate. Starch + Orthophosphate <=> Amylose + D-Glucose 1-phosphate (R02111, EC 2.4.1.1). Catalysed by glycogen phosphorylase: glgP (PF1751_v1c03260); 4-alpha-glucanotransferase: malQ (PF1751_v1c28230).
(2) D-Glucose 1-phosphate <=> D-Glucose 6-phosphate (R08639, EC 5.4.2.2). Catalysed by phosphoglucomutase: pgm; phosphomannomutase / phosphoglucomutase: algC.

GDP-DDmanHep biosynthesis, sedoheptulose-7P => GDP-DDmanHep (module M01028, partly present):
(1) Sedoheptulose 7-phosphate <=> D-glycero-alpha-D-manno-Heptose 7-phosphate (R09769, EC 5.3.1.28). Catalysed by D-sedoheptulose 7-phosphate isomerase: gmhA.
(2) D-glycero-alpha-D-manno-Heptose 7-phosphate <=> D-glycero-alpha-D-manno-Heptose 1,7-bisphosphate. Reaction R09770. No gene is listed for this step.
(3) D-glycero-alpha-D-manno-Heptose 1,7-bisphosphate <=> D-glycero-alpha-D-manno-Heptose 1-phosphate. D-glycero-alpha-D-manno-Heptose 1,7-bisphosphate + H2O <=> D-glycero-alpha-D-manno-Heptose 1-phosphate + Orthophosphate (R09771, EC 3.1.3.83). Catalysed by D-glycero-D-manno-heptose 1,7-bisphosphate phosphatase: gmhB.
(4) D-glycero-alpha-D-manno-Heptose 1-phosphate <=> GDP-D-glycero-alpha-D-manno-heptose. Reaction R09772. No gene is listed for this step.

Dimethylsulfoniopropionate (DMSP) degradation, demethylation pathway, DMSP => methanethiol (module M00990, partly present):
(1) S,S-Dimethyl-beta-propiothetin <=> 3-(Methylthio)propanoate. Reaction R10333. No gene is listed for this step.
(2) 3-(Methylthio)propanoate <=> 3-(Methylthio)propanoyl-CoA. Reaction R10820. No gene is listed for this step.
(3) 3-(Methylthio)propanoyl-CoA <=> 3-(Methylthio)acryloyl-CoA. 3-(Methylthio)propanoyl-CoA + Acceptor <=> 3-(Methylthio)acryloyl-CoA + Reduced acceptor (R11130, EC 1.3.99.41). Catalysed by 3-(methylsulfanyl)propanoyl-CoA dehydrogenase: PF1751_v1c50330, PF1751_v1c50340, PF1751_v1c50360.
(4) 3-(Methylthio)acryloyl-CoA <=> Methanethiol + Acetaldehyde. 3-(Methylthio)acryloyl-CoA + 2 H2O <=> Acetaldehyde + Methanethiol + CoA + CO2 (R10936, EC 4.2.1.155). Catalysed by (methylthio)acryloyl-CoA hydratase: PF1751_v1c21520.

Further reactions:
* (25R)-3alpha,7alpha,12alpha-Trihydroxy-5beta-cholestan-26-oyl-CoA <=> (25S)-3alpha,7alpha,12alpha-Trihydroxy-5beta-cholestan-26-oyl-CoA (R08734, EC 5.1.99.4). Catalysed by alpha-methylacyl-CoA racemase: PF1751_v1c32060.
* (25R)-3alpha,7alpha-Dihydroxy-5beta-cholestanoyl-CoA <=> (25S)-3alpha,7alpha-Dihydroxy-5beta-cholestanoyl-CoA (R08739, EC 5.1.99.4). Catalysed by alpha-methylacyl-CoA racemase: PF1751_v1c32060.
* 3-Oxopropanoate <=> 3-Hydroxypropanoate. 3-Hydroxypropanoate + NADP+ <=> 3-Oxopropanoate + NADPH + H+ (R09289, EC 1.1.1.-). Catalysed by 3-hydroxy acid dehydrogenase / malonic semialdehyde reductase: PF1751_v1c05220.
* 3-Hydroxypropionyl-CoA <=> Propenoyl-CoA. 3-Hydroxypropionyl-CoA <=> Propenoyl-CoA + H2O (R03045, EC 4.2.1.17). Catalysed by enoyl-CoA hydratase: PF1751_v1c26990; 3-hydroxyacyl-CoA dehydrogenase / enoyl-CoA hydratase / 3-hydroxybutyryl-CoA epimerase: PF1751_v1c41680; 3-hydroxyacyl-CoA dehydrogenase / enoyl-CoA hydratase / 3-hydroxybutyryl-CoA epimerase / enoyl-CoA isomerase: fadB.
* (S)-Methylmalonyl-CoA <=> (R)-Methylmalonyl-CoA. (R)-Methylmalonyl-CoA <=> (S)-Methylmalonyl-CoA (R02765, EC 5.1.99.1). Catalysed by methylmalonyl-CoA/ethylmalonyl-CoA epimerase: PF1751_v1c37390.
* (3S)-Citramalyl-CoA <=> Acetyl-CoA + Pyruvate (R00237, EC 4.1.3.25). Catalysed by (S)-citramalyl-CoA lyase: PF1751_v1c29030.
* 2-Hydroxymuconate <=> gamma-Oxalocrotonate (R03966, EC 5.3.2.6). Catalysed by 4-oxalocrotonate tautomerase: PF1751_v1c02640.
* 2-Hydroxy-5-methyl-cis,cis-muconate <=> 2-Oxo-5-methyl-cis-muconate (R05389, EC 5.3.2.6). Catalysed by 4-oxalocrotonate tautomerase: PF1751_v1c02640.
* OPC8-CoA <=> trans-2-Enoyl-OPC8-CoA. OPC8-CoA + FAD <=> trans-2-Enoyl-OPC8-CoA + FADH2 (R07888, EC 1.3.3.6). Catalysed by acyl-CoA oxidase: PF1751_v1c50560.
* 3-Oxo-OPC8-CoA <=> OPC6-CoA. OPC6-CoA + Acetyl-CoA <=> CoA + 3-Oxo-OPC8-CoA (R07891, EC 2.3.1.16). Catalysed by acetyl-CoA acyltransferase: fadA, PF1751_v1c38140.
* OPC6-CoA <=> trans-2-Enoyl-OPC6-CoA. OPC6-CoA + FAD <=> trans-2-Enoyl-OPC6-CoA + FADH2 (R07892, EC 1.3.3.6). Catalysed by acyl-CoA oxidase: PF1751_v1c50560.
* 3-Oxo-OPC6-CoA <=> OPC4-CoA. OPC4-CoA + Acetyl-CoA <=> CoA + 3-Oxo-OPC6-CoA (R07895, EC 2.3.1.16). Catalysed by acetyl-CoA acyltransferase: fadA, PF1751_v1c38140.
* OPC4-CoA <=> trans-2-Enoyl-OPC4-CoA. OPC4-CoA + FAD <=> trans-2-Enoyl-OPC4-CoA + FADH2 (R07896, EC 1.3.3.6). Catalysed by acyl-CoA oxidase: PF1751_v1c50560.
* 3-Oxo-OPC4-CoA <=> (+)-7-Isojasmonic acid CoA. (+)-7-Isojasmonic acid CoA + Acetyl-CoA <=> CoA + 3-Oxo-OPC4-CoA (R07899, EC 2.3.1.16). Catalysed by acetyl-CoA acyltransferase: fadA, PF1751_v1c38140.
* (R)-3-Hydroxybutanoyl-CoA <=> Crotonoyl-CoA. (R)-3-Hydroxybutanoyl-CoA <=> Crotonoyl-CoA + H2O (R03027, EC 4.2.1.55). Catalysed by 3-hydroxybutyryl-CoA dehydratase: PF1751_v1c43340.
* (2S)-Ethylmalonyl-CoA <=> (2R)-Ethylmalonyl-CoA (R09979, EC 5.1.99.1). Catalysed by methylmalonyl-CoA/ethylmalonyl-CoA epimerase: PF1751_v1c37390.
* 2-Oxoglutarate <=> L-Glutamate. L-Glutamate + NADP+ + H2O <=> 2-Oxoglutarate + Ammonia + NADPH + H+ (R00248, EC 1.4.1.13, 1.4.1.4). Catalysed by glutamate dehydrogenase (NADP+): gdhA (PF1751_v1c47480); glutamate synthase (NADPH) large chain: gltB (PF1751_v1c03910); glutamate synthase (NADPH) small chain: gltD (PF1751_v1c03920).
* D-Erythrose 4-phosphate + Glycerone phosphate <=> Sedoheptulose 1,7-bisphosphate. Sedoheptulose 1,7-bisphosphate <=> Glycerone phosphate + D-Erythrose 4-phosphate (R01829, EC 4.1.2.13). Catalysed by fructose-bisphosphate aldolase, class II: fba.
* 5'-Methylthioadenosine <=> S-Methyl-5-thio-D-ribose 1-phosphate. 5'-Methylthioadenosine + Orthophosphate <=> Adenine + S-Methyl-5-thio-D-ribose 1-phosphate (R01402, EC 2.4.2.28). Catalysed by purine-nucleoside/S-methyl-5'-thioadenosine phosphorylase / adenosine deaminase: PF1751_v1c06680, PF1751_v1c07500.
* S-Methyl-5-thio-D-ribose 1-phosphate <=> S-Methyl-5-thio-D-ribulose 1-phosphate (R04420, EC 5.3.1.23). Catalysed by methylthioribose-1-phosphate isomerase: mtnA (PF1751_v1c16090).
* 2-Hydroxy-3-keto-5-methylthiopentenyl-1-phosphate <=> 1,2-Dihydroxy-5-(methylthio)pent-1-en-3-one. 2-Hydroxy-3-keto-5-methylthiopentenyl-1-phosphate + H2O <=> 1,2-Dihydroxy-5-(methylthio)pent-1-en-3-one + Orthophosphate (R07394, EC 3.1.3.87). Catalysed by 2-hydroxy-3-keto-5-methylthiopentenyl-1-phosphate phosphatase: PF1751_v1c10790.
* 1,2-Dihydroxy-5-(methylthio)pent-1-en-3-one <=> 4-Methylthio-2-oxobutanoic acid. 1,2-Dihydroxy-5-(methylthio)pent-1-en-3-one + Oxygen <=> 4-Methylthio-2-oxobutanoic acid + Formate (R07364, EC 1.13.11.54). Catalysed by 1,2-dihydroxy-3-keto-5-methylthiopentene dioxygenase: PF1751_v1c38330.
* 4-Methylthio-2-oxobutanoic acid <=> L-Methionine. 4-Methylthio-2-oxobutanoic acid + L-Glutamate <=> L-Methionine + 2-Oxoglutarate (R07396, EC 2.6.1.57). Catalysed by aromatic-amino-acid transaminase: PF1751_v1c37140.
* trans-Anhydromevalonate 5-phosphate <=> Isopentenyl phosphate. trans-Anhydromevalonate 5-phosphate <=> Isopentenyl phosphate + CO2 (R12895, EC 4.1.1.126). Catalysed by flavin prenyltransferase: PF1751_v1c48540.
* Phosphoenolpyruvate <=> Pyruvate. ATP + Pyruvate <=> ADP + Phosphoenolpyruvate (R00200, EC 2.7.1.40). Catalysed by pyruvate kinase: pyk (PF1751_v1c17450), pyk (PF1751_v1c44420).
* Chorismate <=> Isochorismate (R01717, EC 5.4.4.2). Catalysed by salicylate biosynthesis isochorismate synthase: pchA (PF1751_v1c25680).
* 1,4-Dihydroxy-2-naphthoyl-CoA <=> 1,4-Dihydroxy-2-naphthoate. 1,4-Dihydroxy-2-naphthoyl-CoA + H2O <=> 1,4-Dihydroxy-2-naphthoate + CoA (R07262, EC 3.1.2.28). Catalysed by 1,4-dihydroxy-2-naphthoyl-CoA hydrolase: PF1751_v1c17910.
* L-Lysine <=> D-Lysine (R00460, EC 5.1.1.10). Catalysed by amino-acid racemase: PF1751_v1c27180.
* Delta1-Piperideine-2-carboxylate <=> L-Pipecolate. L-Pipecolate + NADP+ <=> Delta1-Piperideine-2-carboxylate + NADPH + H+ (R02203, EC 1.5.1.21). Catalysed by delta1-piperideine-2-carboxylate reductase: PF1751_v1c23680.
* L-2-Aminoadipate 6-semialdehyde <=> L-2-Aminoadipate (R13037). Catalysed by L-aminoadipate-semialdehyde dehydrogenase: pcd (PF1751_v1c05150).
* L-2-Aminoadipate <=> 2-Oxoadipate. L-2-Aminoadipate + 2-Oxoglutarate <=> 2-Oxoadipate + L-Glutamate (R01939, EC 2.6.1.39). Catalysed by 2-aminoadipate transaminase: PF1751_v1c45790.
* 2-Oxoadipate <=> (R)-2-Hydroxyglutarate. 2-Oxoadipate + Oxygen <=> (R)-2-Hydroxyglutarate + CO2 (R13011, EC 1.13.11.93). Catalysed by 2-oxoadipate dioxygenase/decarboxylase: PF1751_v1c30320.
* 2-Phosphoglycolate <=> Glycolate. 2-Phosphoglycolate + H2O <=> Glycolate + Orthophosphate (R01334, EC 3.1.3.18). Catalysed by phosphoglycolate phosphatase: PF1751_v1c00460, PF1751_v1c42200, gph (PF1751_v1c49870).
* Hydroxypyruvate <=> D-Glycerate. D-Glycerate + NADP+ <=> Hydroxypyruvate + NADPH + H+ (R01392, EC 1.1.1.79, 1.1.1.81). Catalysed by glyoxylate/hydroxypyruvate/2-ketogluconate reductase: ghrB.
* Uridine <=> alpha-D-Ribose 1-phosphate. Uridine + Orthophosphate <=> Uracil + alpha-D-Ribose 1-phosphate (R01876, EC 2.4.2.2). Catalysed by purine/pyrimidine-nucleoside phosphorylase: PF1751_v1c38940.
* D-Ribulose 1-phosphate <=> Glycerone phosphate. D-Ribulose 1-phosphate <=> Glycerone phosphate + Glycolaldehyde (R12696, EC 4.1.2.17). Catalysed by L-fuculose-phosphate aldolase: PF1751_v1c13510.
* Demethylmenaquinol <=> Menaquinol. Demethylmenaquinol + S-Adenosyl-L-methionine <=> Menaquinol + S-Adenosyl-L-homocysteine (R09736, EC 2.1.1.163). Catalysed by demethylmenaquinone methyltransferase / 2-methoxy-6-polyprenyl-1,4-benzoquinol methylase: ubiE.
* D-Xylulose <=> D-Xylulose 5-phosphate. ATP + D-Xylulose <=> ADP + D-Xylulose 5-phosphate (R01639, EC 2.7.1.17). Catalysed by xylulokinase: mtlY (PF1751_v1c24030), xylB (PF1751_v1c26580).
* trans-Cinnamate <=> cis-3-(3-Carboxyethenyl)-3,5-cyclohexadiene-1,2-diol. trans-Cinnamate + Oxygen + NADH + H+ <=> cis-3-(3-Carboxyethenyl)-3,5-cyclohexadiene-1,2-diol + NAD+ (R06783, EC 1.14.12.19). Catalysed by 3-phenylpropionate/trans-cinnamate dioxygenase ferredoxin reductase component: PF1751_v1c20830.
* trans-3-Hydroxycinnamate <=> trans-2,3-Dihydroxycinnamate. trans-3-Hydroxycinnamate + Oxygen + NADH + H+ <=> trans-2,3-Dihydroxycinnamate + H2O + NAD+ (R06787, EC 1.14.13.127). Catalysed by 3-(3-hydroxy-phenyl)propionate hydroxylase: PF1751_v1c35480.
* 2-(1,2-Epoxy-1,2-dihydrophenyl)acetyl-CoA <=> 2-Oxepin-2(3H)-ylideneacetyl-CoA (R09837, EC 5.3.3.18). Catalysed by 2-(1,2-epoxy-1,2-dihydrophenyl)acetyl-CoA isomerase: PF1751_v1c20080.
* 3-Oxo-5,6-dehydrosuberyl-CoA <=> 5-Carboxy-2-pentenoyl-CoA. 3-Oxo-5,6-dehydrosuberyl-CoA + CoA <=> 5-Carboxy-2-pentenoyl-CoA + Acetyl-CoA (R09839, EC 2.3.1.223). Catalysed by 2-(1,2-epoxy-1,2-dihydrophenyl)acetyl-CoA isomerase: PF1751_v1c20080.
* 5-Carboxy-2-pentenoyl-CoA <=> (3S)-3-Hydroxyadipyl-CoA. 5-Carboxy-2-pentenoyl-CoA + H2O <=> (3S)-3-Hydroxyadipyl-CoA (R06942, EC 4.2.1.17). Catalysed by enoyl-CoA hydratase: PF1751_v1c26990; 3-hydroxyacyl-CoA dehydrogenase / enoyl-CoA hydratase / 3-hydroxybutyryl-CoA epimerase: PF1751_v1c41680; 3-hydroxyacyl-CoA dehydrogenase / enoyl-CoA hydratase / 3-hydroxybutyryl-CoA epimerase / enoyl-CoA isomerase: fadB.
* (3S)-3-Hydroxyadipyl-CoA <=> 3-Oxoadipyl-CoA. (3S)-3-Hydroxyadipyl-CoA + NAD+ <=> 3-Oxoadipyl-CoA + NADH + H+ (R06941, EC 1.1.1.35). Catalysed by 3-hydroxyacyl-CoA dehydrogenase / enoyl-CoA hydratase / 3-hydroxybutyryl-CoA epimerase: PF1751_v1c41680; 3-hydroxyacyl-CoA dehydrogenase / enoyl-CoA hydratase / 3-hydroxybutyryl-CoA epimerase / enoyl-CoA isomerase: fadB.
* 3-Oxoadipyl-CoA <=> Succinyl-CoA. Succinyl-CoA + Acetyl-CoA <=> CoA + 3-Oxoadipyl-CoA (R00829, EC 2.3.1.16). Catalysed by acetyl-CoA acyltransferase: fadA, PF1751_v1c38140.
* Coproporphyrin III <=> Fe-coproporphyrin III. Fe-coproporphyrin III + 2 H+ <=> Coproporphyrin III + Fe2+ (R11329, EC 4.99.1.9). Catalysed by protoporphyrin/coproporphyrin ferrochelatase: hemH.
* L-Galactose <=> L-Galactono-1,4-lactone. L-Galactose + NAD+ <=> L-Galactono-1,4-lactone + NADH + H+ (R07675, EC 1.1.1.122). Catalysed by D-threo-aldose 1-dehydrogenase: PF1751_v1c22240.
* Oxaloacetate <=> L-Aspartate. L-Aspartate + 2-Oxoglutarate <=> Oxaloacetate + L-Glutamate (R00355, EC 2.6.1.1). Catalysed by aspartate aminotransferase: PF1751_v1c37810; aspartate aminotransferase: PF1751_v1c39530.
* Pyruvate <=> L-Alanine. L-Alanine + 2-Oxoglutarate <=> Pyruvate + L-Glutamate (R00258, EC 2.6.1.2). Catalysed by alanine-synthesizing transaminase: PF1751_v1c16990.
* (6Z,9Z,12Z,15Z,18Z,21Z)-Tetracosahexaenoyl-CoA => (2E,6Z,9Z,12Z,15Z,18Z,21Z)-Tetracosaheptaenoyl-CoA. (6Z,9Z,12Z,15Z,18Z,21Z)-Tetracosahexaenoyl-CoA + Oxygen <=> (2E,6Z,9Z,12Z,15Z,18Z,21Z)-Tetracosaheptaenoyl-CoA + Hydrogen peroxide (R07934, EC 1.3.3.6). Catalysed by acyl-CoA oxidase: PF1751_v1c50560.
* (6Z,9Z,12Z,15Z,18Z)-Tetracosapentaenoyl-CoA => (2E,6Z,9Z,12Z,15Z,18Z)-Tetracosahexaenoyl-CoA. (6Z,9Z,12Z,15Z,18Z)-Tetracosapentaenoyl-CoA + Oxygen <=> (2E,6Z,9Z,12Z,15Z,18Z)-Tetracosahexaenoyl-CoA + Hydrogen peroxide (R07950, EC 1.3.3.6). Catalysed by acyl-CoA oxidase: PF1751_v1c50560.
* N-Acetyl-L-citrulline <=> L-Citrulline. N-Acetyl-L-citrulline + H2O <=> Acetate + L-Citrulline (R09107, EC 3.5.1.16). Catalysed by acetylornithine deacetylase: argE.
* Anthraniloyl-CoA <=> 2-Methylquinolin-4-ol. Anthraniloyl-CoA + 2 Malonyl-CoA <=> 2-Methylquinolin-4-ol + 3 CO2 + 3 CoA (R12049, EC 2.3.1.-). Catalysed by acyl carrier protein: acpP (PF1751_v1c42120).
* Indoleglycerol phosphate <=> Indole. Indoleglycerol phosphate <=> Indole + D-Glyceraldehyde 3-phosphate (R02340, EC 4.2.1.20). Catalysed by tryptophan synthase alpha chain: trpA; tryptophan synthase beta chain: trpB.
* Acetyl phosphate <=> Acetyl-CoA. Acetyl-CoA + Orthophosphate <=> CoA + Acetyl phosphate (R00230, EC 2.3.1.8). Catalysed by phosphate acetyltransferase: pta (PF1751_v1c07320).
* Acetate <=> Acetyl-CoA. ATP + Acetate + CoA <=> AMP + Diphosphate + Acetyl-CoA (R00235, EC 6.2.1.1). Catalysed by acetyl-CoA synthetase: PF1751_v1c20410, PF1751_v1c35610, acsA (PF1751_v1c42700), acsA (PF1751_v1c46950).
* L-Gulonate <=> L-Gulono-1,4-lactone. L-Gulono-1,4-lactone + H2O <=> L-Gulonate (R02933, EC 3.1.1.17). Catalysed by gluconolactonase: PF1751_v1c28910.
* 5,10-Methylenetetrahydrofolate <=> 5-Methyltetrahydrofolate. 5-Methyltetrahydrofolate + NAD+ <=> 5,10-Methylenetetrahydrofolate + NADH + H+ (R07168, EC 1.5.1.54). Catalysed by methylenetetrahydrofolate reductase (NADH): metF (PF1751_v1c51430).
* L-4-Hydroxyphenylglycine + L-Arginine + L-Serine <=> Nocardicin G. 5 ATP + 3 L-4-Hydroxyphenylglycine + L-Arginine + L-Serine + H2O <=> 5 AMP + 5 Diphosphate + Nocardicin G + L-4-Hydroxyphenylglycyl-L-arginine (R10880). Catalysed by MbtH protein: PF1751_v1c38730.
* 2-Dehydro-3-deoxy-D-gluconate <=> 2-Dehydro-3-deoxy-6-phospho-D-gluconate. ATP + 2-Dehydro-3-deoxy-D-gluconate <=> ADP + 2-Dehydro-3-deoxy-6-phospho-D-gluconate (R01541, EC 2.7.1.45). Catalysed by 2-dehydro-3-deoxygluconokinase: kdgK (PF1751_v1c22910).
